Glycerophospholipid metabolism in Capnocytophaga canimorsus
Subsystem of 28188.12 (emmamglass/ProbioticsAndWomensHealth), a genome-scale metabolic model of Capnocytophaga canimorsus. It holds 16 reactions and 8 genes.
The model file names no subsystems; reactions are grouped by the subsystem or pathway that their identifiers have in BiGG, VMH, KEGG or MetaCyc, so a group may be only a fragment of its pathway.
The model names genes by KEGG entries, such as ccm:Ccan_07290. These are probably homologs, not this organism's own genes.

1. Phsophatidyl-L-serine carboxy-lyase, EC 4.1.1.65
   ps_BS + H+ <=> Phosphatidylethanolamine + CO2  (cytosol)
   Genes: ccm:Ccan_07290

2. Phosphatidylethanolamine 2-acylhydrolase, EC 3.1.1.4
   H2O + Phosphatidylethanolamine <=> L-2-Lysophosphatidylethanolamine + Carboxylic acid + H+  (cytosol)
   Genes: ccm:Ccan_17890

3. Phosphatidylserine 1-acylhydrolase, EC 3.1.1.32
   H2O + ps_BS <=> 2-Acyl-sn-glycero-3-phosphoserine + Carboxylic acid + H+  (cytosol)
   Genes: ccm:Ccan_17890

4. Phosphatidylethanolamine 1-acylhydrolase, EC 3.1.1.32
   H2O + Phosphatidylethanolamine <=> L-1-Lysophosphatidylethanolamine + Carboxylic acid + H+  (cytosol)
   Genes: ccm:Ccan_17890

5. Phosphatidylethanolamine phosphatidohydrolase, EC 3.1.4.4
   H2O + Phosphatidylethanolamine <=> H+ + Aminoethanol + 1,2-diacyl-sn-glycerol 3-phosphate  (cytosol)
   Genes: fsi:Flexsi_0525

6. Ethanolamine Ammonia-Lyase (Acetaldehyde-Forming), EC 4.3.1.7
   Aminoethanol => Acetaldehyde + NH3  (cytosol)
   Genes: cace:CACET_c03970

7. Phosphatidylcholine phosphatidohydrolase, EC 3.1.4.4
   H2O + Lecithin <=> H+ + Choline + 1,2-diacyl-sn-glycerol 3-phosphate  (cytosol)
   Genes: fsi:Flexsi_0525

8. CTP:phosphatidate cytidyltransferase, EC 2.7.7.41
   CTP + 1,2-diacyl-sn-glycerol 3-phosphate <=> PPi + CDP-diacylglycerol  (cytosol)
   Genes: ccm:Ccan_07280

9. Glycerophosphodiester phosphodiesterase (Glycerophosphoethanolamine), EC 3.1.4.2, 3.1.4.46
   Glycerophosphoethanolamine + H2O => Glycerol-3-phosphate + H+ + Aminoethanol  (cytosol)
   Genes: euz:DVS28_a5011

10. 1.1.1.8-RXN, EC 1.1.1.94
   NAD + Glycerol-3-phosphate <=> NADH + H+ + Glycerone-phosphate  (cytosol)
   Genes: ccm:Ccan_02310

11. Glycerol-3-Phosphate Dehydrogenase (Nad(P)+)-(Nadp), EC 1.1.1.94
   NADP + Glycerol-3-phosphate <=> NADPH + H+ + Glycerone-phosphate  (cytosol)
   Genes: ccm:Ccan_02310

12. CTP:sn-glycerol-3-phosphate cytidylyltransferase, EC 2.7.7.39
   CTP + Glycerol-3-phosphate <=> CDPglycerol + PPi  (cytosol)

13. Sn-Glycero-3-Phosphocholine Glycerophosphohydrolase, EC 3.1.4.2, 3.1.4.46
   Glycerophosphocholine + H2O => Choline + H+ + Glycerol-3-phosphate  (cytosol)
   Genes: euz:DVS28_a5011

14. cardiolipin synthase, EC 2.7.8.-
   2 Phosphatidylglycerol <=> Glycerol + Cardiolipin  (cytosol)
   Genes: csto:CGC58_01315

15. Phosphatidylcholine 2-acylhydrolase, EC 3.1.1.4
   Lecithin + H2O <=> 2-Lysolecithin + Fatty acid + H+  (cytosol)
   Genes: ccm:Ccan_17890

16. Phosphatidylcholine 1-acylhydrolase, EC 3.1.1.32
   H2O + Lecithin <=> 3-Lysolecithin + H+ + Fatty acid  (cytosol)
   Genes: ccm:Ccan_17890

Genes: ccm:Ccan_07290, cace:CACET_c03970, euz:DVS28_a5011, csto:CGC58_01315, ccm:Ccan_02310, ccm:Ccan_17890, fsi:Flexsi_0525, ccm:Ccan_07280